Amino sugar and nucleotide sugar metabolism in Faucicola osloensis
Subsystem of 34062.31 (emmamglass/PATHGENN), a genome-scale metabolic model of Faucicola osloensis. It holds 18 reactions and 19 genes.
The model file names no subsystems; reactions are grouped by the subsystem or pathway that their identifiers have in BiGG, VMH, KEGG or MetaCyc, so a group may be only a fragment of its pathway.
Identifiers like nel:NELON_04145 are KEGG genes, often of other species, which seem to stand in for this genome's matching genes.

1. CDP-4-dehydro-3,6-dideoxy-D-glucose:NAD+ 3-oxydoreductase, EC 1.17.1.1
   CDP-4-dehydro-3,6-dideoxy-D-glucose + H2O + NAD ⇌ CDP-4-dehydro-6-deoxy-D-glucose + NADH + H+  (cytosol)
   Genes: nel:NELON_04145

2. CDP-4-dehydro-3,6-dideoxy-D-glucose:NADP+ 3-oxydoreductase, EC 1.17.1.1
   H2O + NADP + CDP-4-dehydro-3,6-dideoxy-D-glucose ⇌ NADPH + H+ + CDP-4-dehydro-6-deoxy-D-glucose  (cytosol)
   Genes: nel:NELON_04145

3. Udp-4-Amino-4,6-Dideoxy-N-Acetyl-Beta-L-Altrosamine:2-Oxoglutarate Aminotransferase, EC 2.6.1.92
   UDP-2-acetamido-4-amino-2,4,6-trideoxy-beta-L-altrose + 2-Oxoglutarate ⇌ L-Glutamate + UDP-2-acetamido-2,6-dideoxy-beta-L-arabino-4-hexulose  (cytosol)
   Genes: msi:Msm_1536

4. N-Acetyl-D-glucosamine 6-phosphate 2-epimerase, EC 5.1.3.9
   N-Acetyl-D-glucosamine 6-phosphate ⇌ N-Acetylmannosamine 6-phosphate  (cytosol)
   Genes: cyj:Cyan7822_5483

5. Phosphoglucosamine Mutase, EC 5.4.2.10
   D-Glucosamine phosphate ⇌ D-Glucosamine1-phosphate  (cytosol)
   Genes: mos:AXE82_00845

6. Glucosamine-1-Phosphate N-Acetyltransferase, EC 2.3.1.157
   D-Glucosamine1-phosphate + Acetyl-CoA → CoA + H+ + N-Acetyl-D-glucosamine1-phosphate  (cytosol)
   Genes: mos:AXE82_08280

7. Udp-N-Acetylglucosamine Diphosphorylase, EC 2.7.7.23
   UTP + N-Acetyl-D-glucosamine1-phosphate ⇌ PPi + UDP-N-acetylglucosamine  (cytosol)
   Genes: mos:AXE82_08280

8. Phosphoenolpyruvate:Udp-N-Acetyl-D-Glucosamine 1-Carboxyvinyl-Transferase, EC 2.5.1.7
   UDP-N-acetylglucosamine + Phosphoenolpyruvate → UDP-N-acetylglucosamine enolpyruvate + Phosphate  (cytosol)
   Genes: mos:AXE82_04220 or psni:NIBR502771_06845 or pra:PALO_04855

9. UDP-N-acetylmuramate:NADP+ oxidoreductase, EC 1.1.1.158, 1.3.1.98
   NADP + UDP-MurNAc ⇌ NADPH + H+ + UDP-N-acetylglucosamine enolpyruvate  (cytosol)
   Genes: mos:AXE82_02120

10. UDP-N-acetylmuramate:NADP+ oxidoreductase, EC 1.1.1.158, 1.3.1.98
   UDP-MurNAc + NAD ⇌ NADH + H+ + UDP-N-acetylglucosamine enolpyruvate  (cytosol)
   Genes: mos:AXE82_02120

11. Udp-N-Acetylglucosamine Hydro-Lyase (Inverting; Udp-2-Acetamido-2,6-Dideoxy-Beta-L-Arabino-Hexos-4-Ulose-Forming), EC 4.2.1.115
   UDP-N-acetylglucosamine → UDP-2-acetamido-2,6-dideoxy-beta-L-arabino-4-hexulose + H2O  (cytosol)
   Genes: halp:DOS48_05285 or mos:AXE82_03520

12. UDP-N-acetyl-D-glucosamine 2-epimerase, EC 5.1.3.14
   UDP-N-acetylglucosamine ⇌ UDP-N-acetyl-D-mannosamine  (cytosol)
   Genes: chrs:EAG08_00825

13. UDP-N-acetyl-D-mannosamine:NAD+ 1-oxidoreductase, EC 1.1.1.-, 1.1.1.336
   UDP-N-acetyl-D-mannosamine + H2O + 2 NAD ⇌ UDP-N-acetyl-D-mannosaminouronate + 2 NADH + 3 H+  (cytosol)
   Genes: iho:Igni_0622

14. chitobiose N-acetylglucosaminohydrolase, EC 3.2.1.52
   Chitobiose + H2O ⇌ 2 N-Acetyl-beta-D-glucosamine  (cytosol)
   Genes: mos:AXE82_09685 or hhy:Halhy_5419

15. UDP-2,4-bis(acetamido)-2,4,6-trideoxy-beta-L-altropyranose hydrolase, EC 3.6.1.57
   UDP-2,4-bis(acetamido)-2,4,6-trideoxy-beta-L-altropyranose + H2O ⇌ 2,4-Bis(acetamido)-2,4,6-trideoxy-beta-L-altropyranose + UDP  (cytosol)
   Genes: kki:KKKWG1_1880

16. phosphoenolpyruvate:2,4-bis(acetylamino)-2,4,6-trideoxy-beta-L-altropyranose transferase (phosphate-hydrolysing, 2,7-acetylamino-transfering, 2-carboxy-2-oxoethyl-forming), EC 2.5.1.97
   2,4-Bis(acetamido)-2,4,6-trideoxy-beta-L-altropyranose + H2O + Phosphoenolpyruvate → 5,7-Bis(acetylamino)-3,5,7,9-tetradeoxy-L-glycero-alpha-L-manno-2-nonulopyranosonic acid + Phosphate  (cytosol)
   Genes: cste:H3L98_05395

17. CTP:pseudaminate cytidylyltransferase, EC 2.7.7.81
   5,7-Bis(acetylamino)-3,5,7,9-tetradeoxy-L-glycero-alpha-L-manno-2-nonulopyranosonic acid + CTP → CMP-5,7-diacetamido-3,5,7,9-tetradeoxy-L-glycero-alpha-L-manno-non-2-ulopyranosonate + PPi + H+  (cytosol)
   Genes: mos:AXE82_03510

18. D-Glucosamine-6-Phosphate Aminohydrolase (Ketol Isomerizing), EC 3.5.99.6
   H2O + D-Glucosamine phosphate ⇌ NH3 + 6-O-phosphonato-beta-D-fructofuranose  (cytosol)
   Genes: rmr:Rmar_2791